# Ribosome - Sphingomonas sp. MM-1
KEGG pathway sphm03010
Organism: Sphingomonas sp. MM-1 (Prokaryotes > Bacteria > Alphaproteobacteria > Sphingomonas)
The steps and any description are KEGG's general ones. This genome's genes are matched to them by orthology.
Class: Genetic Information Processing > Translation

Genes:
rpsA (G432_15645): 30S ribosomal protein S1 [K02945]
rpsB (G432_04290): 30S ribosomal protein S2 [K02967]
rpsC (G432_08105): 30S ribosomal protein S3 [K02982]
rpsD (G432_04110): 30S ribosomal protein S4 [K02986]
rpsE (G432_08050): 30S ribosomal protein S5 [K02988]
rpsF (G432_01820): 30S ribosomal protein S6 [K02990]
G432_08155: 30S ribosomal protein S7 [K02992]
rpsH (G432_08065): 30S ribosomal protein S8 [K02994]
rpsI (G432_13985): 30S ribosomal protein S9 [K02996]
rpsJ (G432_08140): 30S ribosomal protein S10 [K02946]
G432_07975: 30S ribosomal protein S11 [K02948]
rpsL (G432_08160): 30S ribosomal protein S12 [K02950]
rpsM (G432_07980): 30S ribosomal protein S13 [K02952]
rpsN (G432_08070): 30S ribosomal protein S14 [K02954]
G432_07605: 30S ribosomal protein S15 [K02956]
G432_00870: 30S ribosomal protein S16 [K02959]
G432_08090: 30S ribosomal protein S17 [K02961]
rpsR (G432_01825): 30S ribosomal protein S18 [K02963]
rpsS (G432_08115): 30S ribosomal protein S19 [K02965]
rpsT (G432_15335): 30S ribosomal protein S20 [K02968]
G432_14210: 30S ribosomal protein S21 [K02970]
rplA (G432_17860): 50S ribosomal protein L1 [K02863]
rplB (G432_08120): 50S ribosomal protein L2 [K02886]
rplC (G432_08135): 50S ribosomal protein L3 [K02906]
rplD (G432_08130): 50S ribosomal protein L4 [K02926]
rplE (G432_08075): 50S ribosomal protein L5 [K02931]
rplF (G432_08060): 50S ribosomal protein L6 [K02933]
rplL (G432_17850): 50S ribosomal protein L7/L12 [K02935]
rplI (G432_01830): 50S ribosomal protein L9 [K02939]
rplJ (G432_17855): 50S ribosomal protein L10 [K02864]
rplK (G432_17865): 50S ribosomal protein L11 [K02867]
rplM (G432_13990): 50S ribosomal protein L13 [K02871]
rplN (G432_08085): 50S ribosomal protein L14 [K02874]
rplO (G432_08040): 50S ribosomal protein L15 [K02876]
rplP (G432_08100): 50S ribosomal protein L16 [K02878]
rplQ (G432_07965): 50S ribosomal protein L17 [K02879]
rplR (G432_08055): 50S ribosomal protein L18 [K02881]
rplS (G432_00895): 50S ribosomal protein L19 [K02884]
rplT (G432_11770): 50S ribosomal protein L20 [K02887]
rplU (G432_17320): 50S ribosomal protein L21 [K02888]
rplV (G432_08110): 50S ribosomal protein L22 [K02890]
rplW (G432_08125): 50S ribosomal protein L23 [K02892]
rplX (G432_08080): 50S ribosomal protein L24 [K02895]
G432_07530: 50S ribosomal protein L25/general stress protein Ctc [K02897]
rpmA (G432_17315): 50S ribosomal protein L27 [K02899]
rpmB (G432_05675): 50S ribosomal protein L28 [K02902]
G432_08095: 50S ribosomal protein L29 [K02904]
rpmD (G432_08045): 50S ribosomal protein L30 [K02907]
rpmE (G432_04235): 50S ribosomal protein L31 [K02909]
rpmF (G432_11875): 50S ribosomal protein L32 [K02911]
rpmG (G432_12065): 50S ribosomal protein L33 [K02913]
G432_15420: 50S ribosomal protein L34 [K02914]
rpmI (G432_11765): 50S ribosomal protein L35 [K02916]
G432_13760: 50S ribosomal protein L36 [K02919]
G432_r19183: 16S ribosomal RNA [K01977]
G432_r19185: 16S ribosomal RNA [K01977]
G432_r19189: 23S ribosomal RNA [K01980]
G432_r19187: 23S ribosomal RNA [K01980]
G432_r19179: 5S ribosomal RNA [K01985]
G432_r19181: 5S ribosomal RNA [K01985]
